Path2Models BMID000000140647: Selenocompound metabolism
Organism: Borrelia hermsii (strain DAH)
5 reactions and 3 genes.
The model assigns no subsystems; reactions are grouped by the KEGG pathway of their KEGG reaction, so a group may be only a fragment of its pathway. Arrows are two-way because the pipeline did not curate directions.

1. Hydrogen selenide:NADP+ oxidoreductase (MNXR15372_i), EC 1.8.1.2, 1.8.1.9
   2 H(+) + 3 H2O + 3 NADP(+) + hydrogen selenide ⇌ 5 H(+) + selenous acid + 3 NADPH  (intracellular)
   Genes: BH0515
   KEGG R03596

2. Selenomethionine:tRNAMet ligase (AMP-forming) (MNXR59708_i), EC 6.1.1.10
   diphosphate(3-) + AMP + Sem-tRNA(Met) ⇌ L-selenomethionine + ATP + tRNA(Met)  (intracellular)
   Genes: BH0587
   KEGG R04773

3. L-selenocysteine selenide-lyase (L-alanine-forming) (MNXR57189_i), EC 4.4.1.16
   H(+) + L-alanine zwitterion + an oxidized electron acceptor + hydrogen selenide ⇌ AH2 + L-selenocysteine zwitterion  (intracellular)
   Genes: BH0084
   KEGG R03599

4. Se-methyl-L-selenocysteine methaneselenol-lyase (deaminating; pyruvate-forming) (MNXR61123_i), EC 4.4.1.16
   H2O + Se-methyl-L-selenocysteine zwitterion ⇌ NH4(+) + pyruvate + methylselenol  (intracellular)
   Genes: BH0084
   KEGG R09366

5. methaneselenol:NADP+ oxidoreductase (MNXR61128_i), EC 1.8.1.9
   2 H2O + 2 NADP(+) + methylselenol ⇌ 2 H(+) + Methylselenic acid + 2 NADPH  (intracellular)
   Genes: BH0515
   KEGG R09372

Genes: BH0515, BH0587, BH0084